Pentose phosphate pathway in Bacillus anthracis str. Ames
Subsystem of KBase model GCF_000007845.1, a genome-scale metabolic model of Bacillus anthracis str. Ames. It holds 17 reactions and 19 genes.
The model file names no subsystems; reactions are grouped by the subsystem or pathway that their identifiers have in BiGG, VMH, KEGG or MetaCyc, so a group may be only a fragment of its pathway.

- NAD + beta-D-Glucose ⇌ NADH + H+ + Gluconolactone in the cytosol. beta-D-Glucose:NAD+ 1-oxoreductase (EC 1.1.1.118, 1.1.1.47), encoded by BA_4968.
- NADP + beta-D-Glucose ⇌ NADPH + H+ + Gluconolactone in the cytosol. beta-D-Glucose:NADP+ 1-oxoreductase (EC 1.1.1.119, 1.1.1.47), encoded by BA_4968.
- 2-Keto-3-deoxy-6-phosphogluconate ⇌ Pyruvate + Glyceraldehyde3-phosphate in the cytosol. 2-dehydro-3-deoxy-D-gluconate-6-phosphate D-glyceraldehyde-3-phosphate-lyase (EC 4.1.2.-, 4.1.2.14), encoded by BA_5098.
- Glyceraldehyde3-phosphate + Sedoheptulose7-phosphate ⇌ D-fructose-6-phosphate + D-Erythrose4-phosphate in the cytosol. sedoheptulose-7-phosphate:D-glyceraldehyde-3-phosphate glyceronetransferase (EC 2.2.1.2), encoded by BA_3430 and BA_0670.
- deoxyribose-5-phosphate ⇌ Acetaldehyde + Glyceraldehyde3-phosphate in the cytosol. 2-deoxy-D-ribose-5-phosphate acetaldehyde-lyase (D-glyceraldehyde-3-phosphate-forming) (EC 4.1.2.4), encoded by BA_1892.
- Glyceraldehyde3-phosphate + Sedoheptulose7-phosphate ⇌ ribose-5-phosphate + D-Xylulose5-phosphate in the cytosol. Sedoheptulose-7-phosphate:D-glyceraldehyde-3-phosphate glycolaldehyde transferase (EC 2.2.1.1), encoded by BA_3744 and BA_3432.
- ribose-5-phosphate ⇌ D-Ribulose5-phosphate in the cytosol. D-ribose-5-phosphate aldose-ketose-isomerase (EC 5.3.1.6), encoded by BA_2791 or BA_5560.
- D-Ribulose5-phosphate ⇌ D-Xylulose5-phosphate in the cytosol. D-Ribulose-5-phosphate 3-epimerase (EC 5.1.3.1), encoded by BA_3998.
- ATP + D-Ribose ⇌ ADP + H+ + ribose-5-phosphate in the cytosol. ATP:D-ribose 5-phosphotransferase (EC 2.7.1.15), encoded by BA_0665.
- ATP + ribose-5-phosphate ⇌ AMP + H+ + PRPP in the cytosol. ATP:D-ribose-5-phosphate diphosphotransferase (EC 2.7.6.1), encoded by BA_0049.
- Ribose 1-phosphate ⇌ ribose-5-phosphate in the cytosol. D-Ribose 1,5-phosphomutase (EC 5.4.2.2, 5.4.2.7), encoded by BA_4309.
- deoxyribose-1-phosphate ⇌ deoxyribose-5-phosphate in the cytosol. 2-Deoxy-D-ribose 1-phosphate 1,5-phosphomutase (EC 5.4.2.7), encoded by BA_4309.
- ADP + H+ + deoxyribose-5-phosphate ⇌ ATP + Thyminose in the cytosol. Deoxyribokinase (EC 2.7.1.15), encoded by BA_0665.
- ATP + GLCN ⇌ ADP + H+ + 6-Phospho-D-gluconate in the cytosol. ATP:D-Gluconate 6-phosphotransferase (EC 2.7.1.12), encoded by BA_3428.
- NADP + 6-Phospho-D-gluconate → NADPH + CO2 + D-Ribulose5-phosphate in the cytosol. 6-Phospho-D-gluconate:NADP+ 2-oxidoreductase (decarboxylating) (EC 1.1.1.351, 1.1.1.44), encoded by BA_3431 and BA_0164.
- NADP + beta-D-Glucose 6-phosphate ⇌ NADPH + H+ + 6-phospho-D-glucono-1-5-lactone in the cytosol. beta-D-Glucose-6-phosphate:NADP+ 1-oxoreductase (EC 1.1.1.49), encoded by BA_3433 and BA_3434.
- H2O + 6-phospho-D-glucono-1-5-lactone → H+ + 6-Phospho-D-gluconate in the cytosol. 6-Phospho-D-glucono-1,5-lactone lactonohydrolase (EC 3.1.1.31), encoded by BA_3427.